iPicre1230 (pnnl/p_celeri_GEM): Glycerophospholipid metabolism
Organism: an organism or community that the file does not name
111 reactions and 29 genes.

reaction | equation | compartment | EC | gene rule | PMID
CDPDAGS18111Z160: CDP-diacylglycerol synthetase (18:1(11Z)/16:0) | CTP + 1-(11Z)-octadecenoyl,2-hexadecanoyl-sn-glycerol 3-phosphate => CDP-1-(9Z)-octadecenoyl,2-hexadecanoyl-sn-glycerol + Diphosphate | cytosol | - | Pren_g12291 | -
CDIPT18111Z160: CDP-diacylglycerol: myo-inositol 3-phosphatidyltransferase (18:1(11Z)/16:0) | CDP-1-(9Z)-octadecenoyl,2-hexadecanoyl-sn-glycerol + myo-Inositol => CMP + 1-Phosphatidyl-D-myo-inositol (1-(11Z)-octadecenoyl,2-hexadecanoyl, 18:1(11Z)/16:0) | cytosol | - | Pren_g07068 or Pren_g08380 | -
PGPS18111Z160: phosphatidylglycerolphosphate synthase (18:1(11Z)/16:0) | CDP-1-(9Z)-octadecenoyl,2-hexadecanoyl-sn-glycerol + Glycerol 3-phosphate => CMP + Phosphatidylglycerophosphate (1-(11Z)-octadecenoyl,2-hexadecanoyl, 18:1(11Z)/16:0) | cytosol | - | Pren_g08380 | -
PGPP18111Z160: phosphatidylglycerol phosphate phosphatase (18:1(11Z)/16:0) | H2O + Phosphatidylglycerophosphate (1-(11Z)-octadecenoyl,2-hexadecanoyl, 18:1(11Z)/16:0) => H+ + Phosphatidylglycerol (1-(11Z)-octadecenoyl,2-hexadecanoyl, 18:1(11Z)/16:0) + Phosphate | cytosol | - | Pren_g05501 | -
CDPDAGS18111Z160h: CDP-diacylglycerol synthetase (18:1(11Z)/16:0), chloroplast | CTP + 1-(11Z)-octadecenoyl,2-hexadecanoyl-sn-glycerol 3-phosphate => CDP-1-(9Z)-octadecenoyl,2-hexadecanoyl-sn-glycerol + Diphosphate | chloroplast | - | Pren_g12291 | -
PGPS18111Z160h: phosphatidylglycerolphosphate synthase (18:1(11Z)/16:0), chloroplast | CDP-1-(9Z)-octadecenoyl,2-hexadecanoyl-sn-glycerol + Glycerol 3-phosphate => CMP + Phosphatidylglycerophosphate (1-(11Z)-octadecenoyl,2-hexadecanoyl, 18:1(11Z)/16:0) | chloroplast | - | Pren_g00209 | -
PGPP18111Z160h: phosphatidylglycerol phosphate phosphatase (18:1(11Z)/16:0), chloroplast | H2O + Phosphatidylglycerophosphate (1-(11Z)-octadecenoyl,2-hexadecanoyl, 18:1(11Z)/16:0) => H+ + Phosphatidylglycerol (1-(11Z)-octadecenoyl,2-hexadecanoyl, 18:1(11Z)/16:0) + Phosphate | chloroplast | - | Pren_g05501 | -
PGD3TDS18111Z1613E: phosphatidylglycerol palmitate-delta3t-desaturase (18:1(11Z)/16:1(3E)) | 2 Reduced ferredoxin + 2 H+ + O2 + Phosphatidylglycerol (1-(11Z)-octadecenoyl,2-hexadecanoyl, 18:1(11Z)/16:0) => 2 Oxidized ferredoxin + 2 H2O + Phosphatidylglycerol (1-(11Z)-octadecenoyl,2-(3E)-hexadecenoyl, 18:1(11Z)/16:1(3E)) | chloroplast | - | Pren_g01987 or Pren_g01411 | -
CDPDAGS1819Z160: CDP-diacylglycerol synthetase (18:1(9Z)/16:0) | CTP + 1-(9Z)-octadecenoyl,2-hexadecanoyl-sn-glycerol 3-phosphate => CDP-1-(11Z)-octadecenoyl,2-hexadecanoyl-sn-glycerol + Diphosphate | cytosol | - | Pren_g12291 | -
CDIPT1819Z160: CDP-diacylglycerol: myo-inositol 3-phosphatidyltransferase (18:1(9Z)/16:0) | CDP-1-(11Z)-octadecenoyl,2-hexadecanoyl-sn-glycerol + myo-Inositol => CMP + 1-Phosphatidyl-D-myo-inositol (1-(9Z)-octadecenoyl,2-hexadecanoyl, 18:1(9Z)/16:0) | cytosol | - | Pren_g07068 or Pren_g08380 | -
PGPS1819Z160: phosphatidylglycerolphosphate synthase (18:1(9Z)/16:0) | CDP-1-(11Z)-octadecenoyl,2-hexadecanoyl-sn-glycerol + Glycerol 3-phosphate => CMP + Phosphatidylglycerophosphate (1-(9Z)-octadecenoyl,2-hexadecanoyl, 18:1(9Z)/16:0) | cytosol | - | Pren_g08380 | -
PGPP1819Z160: phosphatidylglycerol phosphate phosphatase (18:1(9Z)/16:0) | H2O + Phosphatidylglycerophosphate (1-(9Z)-octadecenoyl,2-hexadecanoyl, 18:1(9Z)/16:0) => H+ + Phosphatidylglycerol (1-(9Z)-octadecenoyl,2-hexadecanoyl, 18:1(9Z)/16:0) + Phosphate | cytosol | - | Pren_g05501 | -
CDPDAGS1819Z160h: CDP-diacylglycerol synthetase (18:1(9Z)/16:0), chloroplast | CTP + 1-(9Z)-octadecenoyl,2-hexadecanoyl-sn-glycerol 3-phosphate => CDP-1-(11Z)-octadecenoyl,2-hexadecanoyl-sn-glycerol + Diphosphate | chloroplast | - | Pren_g12291 | -
PGPS1819Z160h: phosphatidylglycerolphosphate synthase (18:1(9Z)/16:0), chloroplast | CDP-1-(11Z)-octadecenoyl,2-hexadecanoyl-sn-glycerol + Glycerol 3-phosphate => CMP + Phosphatidylglycerophosphate (1-(9Z)-octadecenoyl,2-hexadecanoyl, 18:1(9Z)/16:0) | chloroplast | - | Pren_g00209 | -
PGPP1819Z160h: phosphatidylglycerol phosphate phosphatase (18:1(9Z)/16:0), chloroplast | H2O + Phosphatidylglycerophosphate (1-(9Z)-octadecenoyl,2-hexadecanoyl, 18:1(9Z)/16:0) => H+ + Phosphatidylglycerol (1-(9Z)-octadecenoyl,2-hexadecanoyl, 18:1(9Z)/16:0) + Phosphate | chloroplast | - | Pren_g05501 | -
PGD3TDS1819Z1613E: phosphatidylglycerol palmitate-delta3t-desaturase (18:1(9Z)/16:1(3E)) | 2 Reduced ferredoxin + 2 H+ + O2 + Phosphatidylglycerol (1-(9Z)-octadecenoyl,2-hexadecanoyl, 18:1(9Z)/16:0) => 2 Oxidized ferredoxin + 2 H2O + Phosphatidylglycerol (1-(9Z)-octadecenoyl,2-(3E)-hexadecenoyl, 18:1(9Z)/16:1(3E)) | chloroplast | - | Pren_g01987 or Pren_g01411 | -
PGW6DS1829Z12Z160: omega-6 desaturase (18:2(9Z,12Z)/16:0) (PG) | 2 Reduced ferredoxin + 2 H+ + O2 + Phosphatidylglycerol (1-(9Z)-octadecenoyl,2-hexadecanoyl, 18:1(9Z)/16:0) => 2 Oxidized ferredoxin + 2 H2O + Phosphatidylglycerol (1-(9Z,12Z)-octadecadienoyl,2-hexadecanoyl, 18:2(9Z,12Z)/16:0) | chloroplast | - | Pren_g01411 or Pren_g10813 or Pren_g11208 | -
PGD3TDS1829Z12Z1613E: phosphatidylglycerol palmitate-delta3t-desaturase (18:2(9Z,12Z)/16:1(3E)) | 2 Reduced ferredoxin + 2 H+ + O2 + Phosphatidylglycerol (1-(9Z,12Z)-octadecadienoyl,2-hexadecanoyl, 18:2(9Z,12Z)/16:0) => 2 Oxidized ferredoxin + 2 H2O + Phosphatidylglycerol (1-(9Z,12Z)-octadecadienoyl,2-(3E)-hexadecenoyl, 18:2(9Z,12Z)/16:1(3E)) | chloroplast | - | Pren_g01987 or Pren_g01411 | -
PGW3DS1839Z12Z15Z160: omega-3 desaturase (18:3(9Z,12Z,15Z)/16:0) (PG) | 2 Reduced ferredoxin + 2 H+ + O2 + Phosphatidylglycerol (1-(9Z,12Z)-octadecadienoyl,2-hexadecanoyl, 18:2(9Z,12Z)/16:0) => 2 Oxidized ferredoxin + 2 H2O + Phosphatidylglycerol (1-(9Z,12Z,15Z)-octadecatrienoyl,2-hexadecanoyl, 18:3(9Z,12Z,15Z)/16:0) | chloroplast | - | Pren_g01411 or Pren_g10813 or Pren_g11208 | -
PGD3TDS1839Z12Z15Z1613E: phosphatidylglycerol palmitate-delta3t-desaturase (18:3(9Z,12Z,15Z)/16:1(3E)) | 2 Reduced ferredoxin + 2 H+ + O2 + Phosphatidylglycerol (1-(9Z,12Z,15Z)-octadecatrienoyl,2-hexadecanoyl, 18:3(9Z,12Z,15Z)/16:0) => 2 Oxidized ferredoxin + 2 H2O + Phosphatidylglycerol (1-(9Z,12Z,15Z)-octadecatrienoyl,2-(3E)-hexadecenoyl, 18:3(9Z,12Z,15Z)/16:1(3E)) | chloroplast | - | Pren_g01987 or Pren_g01411 | -
G3PD1: glycerol-3-phosphate dehydrogenase (NAD) | Dihydroxyacetone phosphate + NADH <=> Glycerol 3-phosphate + NAD+ | chloroplast | 1.1.1.8, 1.1.1.94 | Pren_g09576 or Pren_g00741 or Pren_g09576 or Pren_g04288 or Pren_g09576 or Pren_g04288 | -
G3PD2: glycerol-3-phosphate dehydrogenase [NAD(P)] | Dihydroxyacetone phosphate + NADPH <=> Glycerol 3-phosphate + NADP+ | chloroplast | 1.1.1.94 | Pren_g09576 or Pren_g04288 or Pren_g09576 or Pren_g04288 | -
G3PO: glycerol-3-phosphate_oxidase | Dihydroxyacetone phosphate + Hydrogen peroxide <=> Glycerol 3-phosphate + O2 | chloroplast | 1.1.3.21 | Pren_g06226 | -
SERDC: serine_decarboxylase | L-Serine => CO2 + Ethanolamine | cytosol | 4.1.1 | Pren_g02072 or Pren_g06489 | -
ETHAK: ethanolamine_kinase | ATP + Ethanolamine => ADP + Ethanolamine phosphate | cytosol | 2.7.1.82 | Pren_g10764 or Pren_g09056 | -
PETHCT: CTP: phosphatidylethanolamine cytidylyltransferase | CTP + Ethanolamine phosphate => CDPethanolamine + Diphosphate | cytosol | 2.7.7.14 | Pren_g01880 | -
ETHAPT1801819Z: CDP-ethanolamine: diacylglycerol ethanolamine phosphotransferase (18:0/18:1(9Z)) | 1,2-Diacyl-sn-glycerol (1-octadecanoyl,2-(9Z)-octadecenoyl, 18:0/18:1(9Z)) + CDPethanolamine => CMP + phosphatidylethanolamine (18:0/18:1(9Z)) | cytosol | - | Pren_g06676 | -
PLPSA21801819Z: phospholipase A2 (18:0/18:1(9Z)) | H2O + phosphatidylethanolamine (18:0/18:1(9Z)) => 1-Acyl-sn-glycero-3-phosphoethanolamine (18:0) + octadecenoate (18:1(9Z)) | cytosol | - | Pren_g04482 or Pren_g08130 or Pren_g04482 | -
1AGPEAT1801819Z: 1-acylglycerophosphoethanolamine O-acyltransferase (18:0/18:1(9Z)) | 1-Acyl-sn-glycero-3-phosphoethanolamine (18:0) + (9Z)-octadecenoyl-coa => CoA + phosphatidylethanolamine (18:0/18:1(9Z)) | cytosol | - | Pren_g09507 or Pren_g09418 or Pren_g01886 or Pren_g03263 | -
PLPSD1801819Z: phospholipase D (18:0/18:1(9Z)) | H2O + phosphatidylethanolamine (18:0/18:1(9Z)) => Ethanolamine + 1-octadecanoyl,2-(9Z)-octadecenoyl-sn-glycerol 3-phosphate | cytosol | - | Pren_g11409 | -
pemt1801819Z: Phosphatidylethanolamine N-methyltransferase (18:0/18:1(9Z)) | S-Adenosyl-L-methionine + phosphatidylethanolamine (18:0/18:1(9Z)) => S-Adenosyl-L-homocysteine + H+ + 1-Phosphatidyl-N-methylethanolamine (18:0/18:1(9Z)) | cytosol | - | Pren_g08932 | -
pmemt1801819z: phosphatidyl-N-methylethanolamine N-methyltransferase (18:0/18:1(9z)) | S-Adenosyl-L-methionine + 1-Phosphatidyl-N-methylethanolamine (18:0/18:1(9Z)) => S-Adenosyl-L-homocysteine + H+ + Phosphatidyl-N-dimethylethanolamine (18:0/18:1(9Z)) | cytosol | - | Pren_g08932 | -
pdemt1801819z: phosphatidyl-N-dimethylethanolamine N-methyltransferase (18:0/18:1(9z)) | S-Adenosyl-L-methionine + Phosphatidyl-N-dimethylethanolamine (18:0/18:1(9Z)) => S-Adenosyl-L-homocysteine + H+ + Phosphatidylcholine (18:0/18:1(9Z)) | cytosol | - | Pren_g08932 | -
1AGPEAT1801829Z12Z: 1-acylglycerophosphoethanolamine O-acyltransferase (18:0/18:2(9Z,12Z)) | 1-Acyl-sn-glycero-3-phosphoethanolamine (18:0) + linoleic coenzyme A => CoA + phosphatidylethanolamine (18:0/18:2(9Z,12Z)) | cytosol | - | Pren_g09507 or Pren_g09418 or Pren_g01886 or Pren_g03263 | -
PLPSA21801829Z12Z: phospholipase A2 (18:0/18:2(9Z,12Z)) | H2O + phosphatidylethanolamine (18:0/18:2(9Z,12Z)) => 1-Acyl-sn-glycero-3-phosphoethanolamine (18:0) + linoleic acid (all cis C18:2) n-6 | cytosol | - | Pren_g04482 or Pren_g08130 or Pren_g04482 | -
1AGPEAT1801835Z9Z12Z: 1-acylglycerophosphoethanolamine O-acyltransferase (18:0/18:3(5Z,12Z,15Z)) | 1-Acyl-sn-glycero-3-phosphoethanolamine (18:0) + pinolenyl-coa => CoA + phosphatidylethanolamine (18:0/18:3(5Z,9Z,12Z)) | cytosol | - | Pren_g09507 or Pren_g09418 or Pren_g01886 or Pren_g03263 | -
PLPSA21801835Z9Z12Z: phospholipase A2 (18:0/18:3(5Z,12Z,15Z)) | H2O + phosphatidylethanolamine (18:0/18:3(5Z,9Z,12Z)) => 1-Acyl-sn-glycero-3-phosphoethanolamine (18:0) + pinolenic acid (18:3(5Z,9Z,12Z)) | cytosol | - | Pren_g04482 or Pren_g08130 or Pren_g04482 | -
1AGPEAT1801845Z9Z12Z15Z: 1-acylglycerophosphoethanolamine O-acyltransferase (18:0/18:4(5Z,9Z,12Z,15Z)) | 1-Acyl-sn-glycero-3-phosphoethanolamine (18:0) + coniferonyl-coa => CoA + phosphatidylethanolamine (18:0/18:4(5Z,9Z,12Z,15Z)) | cytosol | - | Pren_g09507 or Pren_g09418 or Pren_g01886 or Pren_g03263 | -
PLPSA21801845Z9Z12Z15Z: phospholipase A2 (18:0/18:4(5Z,9Z,12Z,15Z)) | H2O + phosphatidylethanolamine (18:0/18:4(5Z,9Z,12Z,15Z)) => 1-Acyl-sn-glycero-3-phosphoethanolamine (18:0) + coniferonic acid (18:4(5Z,9Z,12Z,15Z)) | cytosol | - | Pren_g04482 or Pren_g08130 or Pren_g04482 | -
LPLPS1AGPE180: lysophospholipase_(18:0) | 1-Acyl-sn-glycero-3-phosphoethanolamine (18:0) + H2O => sn-Glycero-3-phosphoethanolamine + octadecanoate (n-C18:0) | cytosol | - | Pren_g05925 | -
GPDDA2: glycerophosphodiester_phosphodiesterase | sn-Glycero-3-phosphoethanolamine + H2O => Ethanolamine + Glycerol 3-phosphate | cytosol | 3.1.4.2, 3.1.4.46 | Pren_g07915 | -
PLPSD1801845Z9Z12Z15Z: phospholipase D (18:0/18:4(5Z,9Z,12Z,15Z)) | H2O + phosphatidylethanolamine (18:0/18:4(5Z,9Z,12Z,15Z)) => Ethanolamine + 1-octadecanoyl,2-(5Z,9Z,12Z,15Z)-octadecatetraenoyl-sn-glycerol 3-phosphate | cytosol | - | Pren_g11409 | -
pemt1801845Z9Z12Z15Z: Phosphatidylethanolamine N-methyltransferase (18:0/18:4(5Z,9Z,12Z,15Z)) | S-Adenosyl-L-methionine + phosphatidylethanolamine (18:0/18:4(5Z,9Z,12Z,15Z)) => S-Adenosyl-L-homocysteine + H+ + 1-Phosphatidyl-N-methylethanolamine (18:0/18:4(5Z,9Z,12Z,15Z)) | cytosol | - | Pren_g08932 | -
pmemt1801845z9z12z15z: phosphatidyl-N-methylethanolamine N-methyltransferase (18:0/18:4(5z,9z,12z,15z)) | S-Adenosyl-L-methionine + 1-Phosphatidyl-N-methylethanolamine (18:0/18:4(5Z,9Z,12Z,15Z)) => S-Adenosyl-L-homocysteine + H+ + Phosphatidyl-N-dimethylethanolamine (18:0/18:4(5Z,9Z,12Z,15Z)) | cytosol | - | Pren_g08932 | -
pdemt1801845z9z12z15z: phosphatidyl-N-dimethylethanolamine N-methyltransferase (18:0/18:4(5z,9z,12z,15z)) | S-Adenosyl-L-methionine + Phosphatidyl-N-dimethylethanolamine (18:0/18:4(5Z,9Z,12Z,15Z)) => S-Adenosyl-L-homocysteine + H+ + Phosphatidylcholine (18:0/18:4(5Z,9Z,12Z,15Z)) | cytosol | - | Pren_g08932 | -
PLPSD1801835Z9Z12Z: phospholipase D (18:0/18:3(5Z,12Z,15Z)) | H2O + phosphatidylethanolamine (18:0/18:3(5Z,9Z,12Z)) => Ethanolamine + 1-octadecanoyl,2-(5Z,9Z,12Z)-octadecatrienoyl-sn-glycerol 3-phosphate | cytosol | - | Pren_g11409 | -
pemt1801835Z9Z12Z: Phosphatidylethanolamine N-methyltransferase (18:0/18:3(5Z,12Z,15Z)) | S-Adenosyl-L-methionine + phosphatidylethanolamine (18:0/18:3(5Z,9Z,12Z)) => S-Adenosyl-L-homocysteine + H+ + 1-Phosphatidyl-N-methylethanolamine (18:0/18:3(5Z,9Z,12Z)) | cytosol | - | Pren_g08932 | -
pmemt1801835z9z12z: phosphatidyl-N-methylethanolamine N-methyltransferase (18:0/18:3(5z,12z,15z)) | S-Adenosyl-L-methionine + 1-Phosphatidyl-N-methylethanolamine (18:0/18:3(5Z,9Z,12Z)) => S-Adenosyl-L-homocysteine + H+ + Phosphatidyl-N-dimethylethanolamine (18:0/18:3(5Z,9Z,12Z)) | cytosol | - | Pren_g08932 | -
pdemt1801835z9z12z: phosphatidyl-N-dimethylethanolamine N-methyltransferase (18:0/18:3(5z,12z,15z)) | S-Adenosyl-L-methionine + Phosphatidyl-N-dimethylethanolamine (18:0/18:3(5Z,9Z,12Z)) => S-Adenosyl-L-homocysteine + H+ + Phosphatidylcholine (18:0/18:3(5Z,9Z,12Z)) | cytosol | - | Pren_g08932 | -
PLPSD1801829Z12Z: phospholipase D (18:0/18:2(9Z,12Z)) | H2O + phosphatidylethanolamine (18:0/18:2(9Z,12Z)) => Ethanolamine + 1-octadecanoyl,2-(9Z,12Z)-octadecadienoyl-sn-glycerol 3-phosphate | cytosol | - | Pren_g11409 | -
pemt1801829Z12Z: Phosphatidylethanolamine N-methyltransferase (18:0/18:2(9Z,12Z)) | S-Adenosyl-L-methionine + phosphatidylethanolamine (18:0/18:2(9Z,12Z)) => S-Adenosyl-L-homocysteine + H+ + 1-Phosphatidyl-N-methylethanolamine (18:0/18:2(9Z,12Z)) | cytosol | - | Pren_g08932 | -
pmemt1801829z12z: phosphatidyl-N-methylethanolamine N-methyltransferase (18:0/18:2(9z,12z)) | S-Adenosyl-L-methionine + 1-Phosphatidyl-N-methylethanolamine (18:0/18:2(9Z,12Z)) => S-Adenosyl-L-homocysteine + H+ + Phosphatidyl-N-dimethylethanolamine (18:0/18:2(9Z,12Z)) | cytosol | - | Pren_g08932 | -
pdemt1801829z12z: phosphatidyl-N-dimethylethanolamine N-methyltransferase (18:0/18:2(9z,12z)) | S-Adenosyl-L-methionine + Phosphatidyl-N-dimethylethanolamine (18:0/18:2(9Z,12Z)) => S-Adenosyl-L-homocysteine + H+ + Phosphatidylcholine (18:0/18:2(9Z,12Z)) | cytosol | - | Pren_g08932 | -
ETHAPT18111Z1819Z: CDP-ethanolamine: diacylglycerol ethanolamine phosphotransferase (18:1(11Z)/18:1(9Z)) | 1,2-Diacyl-sn-glycerol (1-(11Z)-octadecenoyl,2-(9Z)-octadecenoyl, 18:1(11Z)/18:1(9Z)) + CDPethanolamine => CMP + phosphatidylethanolamine (18:1(11Z)/18:1(9Z)) | cytosol | - | Pren_g06676 | -
PLPSA218111Z1819Z: phospholipase A2 (18:1(11Z)/18:1(9Z)) | H2O + phosphatidylethanolamine (18:1(11Z)/18:1(9Z)) => 1-Acyl-sn-glycero-3-phosphoethanolamine (18:1(11Z)) + octadecenoate (18:1(9Z)) | cytosol | - | Pren_g04482 or Pren_g08130 or Pren_g04482 | -
1AGPEAT18111Z1819Z: 1-acylglycerophosphoethanolamine O-acyltransferase (18:1(11Z)/18:1(9Z)) | 1-Acyl-sn-glycero-3-phosphoethanolamine (18:1(11Z)) + (9Z)-octadecenoyl-coa => CoA + phosphatidylethanolamine (18:1(11Z)/18:1(9Z)) | cytosol | - | Pren_g09507 or Pren_g09418 or Pren_g01886 or Pren_g03263 | -
PLPSD18111Z1819Z: phospholipase D (18:1(11Z)/18:1(9Z)) | H2O + phosphatidylethanolamine (18:1(11Z)/18:1(9Z)) => Ethanolamine + 1-(11Z)-octadecenoyl,2-(9Z)-octadecenoyl-sn-glycerol 3-phosphate | cytosol | - | Pren_g11409 | -
pemt18111Z1819Z: Phosphatidylethanolamine N-methyltransferase (18:1(11Z)/18:1(9Z)) | S-Adenosyl-L-methionine + phosphatidylethanolamine (18:1(11Z)/18:1(9Z)) => S-Adenosyl-L-homocysteine + H+ + 1-Phosphatidyl-N-methylethanolamine (18:1(11Z)/18:1(9Z)) | cytosol | - | Pren_g08932 | -
pmemt18111z1819z: phosphatidyl-N-methylethanolamine N-methyltransferase (18:1(11z)/18:1(9z)) | S-Adenosyl-L-methionine + 1-Phosphatidyl-N-methylethanolamine (18:1(11Z)/18:1(9Z)) => S-Adenosyl-L-homocysteine + H+ + Phosphatidyl-N-dimethylethanolamine (18:1(11Z)/18:1(9Z)) | cytosol | - | Pren_g08932 | -
pdemt18111z1819z: phosphatidyl-N-dimethylethanolamine N-methyltransferase (18:1(11z)/18:1(9z)) | S-Adenosyl-L-methionine + Phosphatidyl-N-dimethylethanolamine (18:1(11Z)/18:1(9Z)) => S-Adenosyl-L-homocysteine + H+ + Phosphatidylcholine (18:1(11Z)/18:1(9Z)) | cytosol | - | Pren_g08932 | -
1AGPEAT18111Z1829Z12Z: 1-acylglycerophosphoethanolamine O-acyltransferase (18:1(11Z)/18:2(9Z,12Z)) | 1-Acyl-sn-glycero-3-phosphoethanolamine (18:1(11Z)) + linoleic coenzyme A => CoA + phosphatidylethanolamine (18:1(11Z)/18:2(9Z,12Z)) | cytosol | - | Pren_g09507 or Pren_g09418 or Pren_g01886 or Pren_g03263 | -
PLPSA218111Z1829Z12Z: phospholipase A2 (18:1(11Z)/18:2(9Z,12Z)) | H2O + phosphatidylethanolamine (18:1(11Z)/18:2(9Z,12Z)) => 1-Acyl-sn-glycero-3-phosphoethanolamine (18:1(11Z)) + linoleic acid (all cis C18:2) n-6 | cytosol | - | Pren_g04482 or Pren_g08130 or Pren_g04482 | -
1AGPEAT18111Z1835Z9Z12Z: 1-acylglycerophosphoethanolamine O-acyltransferase (18:1(11Z)/18:3(5Z,12Z,15Z)) | 1-Acyl-sn-glycero-3-phosphoethanolamine (18:1(11Z)) + pinolenyl-coa => CoA + phosphatidylethanolamine (18:1(11Z)/18:3(5Z,9Z,12Z)) | cytosol | - | Pren_g09507 or Pren_g09418 or Pren_g01886 or Pren_g03263 | -
PLPSA218111Z1835Z9Z12Z: phospholipase A2 (18:1(11Z)/18:3(5Z,12Z,15Z)) | H2O + phosphatidylethanolamine (18:1(11Z)/18:3(5Z,9Z,12Z)) => 1-Acyl-sn-glycero-3-phosphoethanolamine (18:1(11Z)) + pinolenic acid (18:3(5Z,9Z,12Z)) | cytosol | - | Pren_g04482 or Pren_g08130 or Pren_g04482 | -
1AGPEAT18111Z1845Z9Z12Z15Z: 1-acylglycerophosphoethanolamine O-acyltransferase (18:1(11Z)/18:4(5Z,9Z,12Z,15Z)) | 1-Acyl-sn-glycero-3-phosphoethanolamine (18:1(11Z)) + coniferonyl-coa => CoA + phosphatidylethanolamine (18:1(11Z)/18:4(5Z,9Z,12Z,15Z)) | cytosol | - | Pren_g09507 or Pren_g09418 or Pren_g01886 or Pren_g03263 | -
PLPSA218111Z1845Z9Z12Z15Z: phospholipase A2 (18:1(11Z)/18:4(5Z,9Z,12Z,15Z)) | H2O + phosphatidylethanolamine (18:1(11Z)/18:4(5Z,9Z,12Z,15Z)) => 1-Acyl-sn-glycero-3-phosphoethanolamine (18:1(11Z)) + coniferonic acid (18:4(5Z,9Z,12Z,15Z)) | cytosol | - | Pren_g04482 or Pren_g08130 or Pren_g04482 | -
LPLPS1AGPE18111Z: lysophospholipase_(18:1(11Z)) | 1-Acyl-sn-glycero-3-phosphoethanolamine (18:1(11Z)) + H2O => sn-Glycero-3-phosphoethanolamine + octadecenoate (18:1(11Z)) | cytosol | - | Pren_g05925 | -
PLPSD18111Z1845Z9Z12Z15Z: phospholipase D (18:1(11Z)/18:4(5Z,9Z,12Z,15Z)) | H2O + phosphatidylethanolamine (18:1(11Z)/18:4(5Z,9Z,12Z,15Z)) => Ethanolamine + 1-(11Z)-octadecenoyl,2-(5Z,9Z,12Z,15Z)-octadecatetraenoyl-sn-glycerol 3-phosphate | cytosol | - | Pren_g11409 | -
pemt18111Z1845Z9Z12Z15Z: Phosphatidylethanolamine N-methyltransferase (18:1(11Z)/18:4(5Z,9Z,12Z,15Z)) | S-Adenosyl-L-methionine + phosphatidylethanolamine (18:1(11Z)/18:4(5Z,9Z,12Z,15Z)) => S-Adenosyl-L-homocysteine + H+ + 1-Phosphatidyl-N-methylethanolamine (18:1(11Z)/18:4(5Z,9Z,12Z,15Z)) | cytosol | - | Pren_g08932 | -
pmemt18111z1845z9z12z15z: phosphatidyl-N-methylethanolamine N-methyltransferase (18:1(11z)/18:4(5z,9z,12z,15z)) | S-Adenosyl-L-methionine + 1-Phosphatidyl-N-methylethanolamine (18:1(11Z)/18:4(5Z,9Z,12Z,15Z)) => S-Adenosyl-L-homocysteine + H+ + Phosphatidyl-N-dimethylethanolamine (18:1(11Z)/18:4(5Z,9Z,12Z,15Z)) | cytosol | - | Pren_g08932 | -
pdemt18111z1845z9z12z15z: phosphatidyl-N-dimethylethanolamine N-methyltransferase (18:1(11z)/18:4(5z,9z,12z,15z)) | S-Adenosyl-L-methionine + Phosphatidyl-N-dimethylethanolamine (18:1(11Z)/18:4(5Z,9Z,12Z,15Z)) => S-Adenosyl-L-homocysteine + H+ + Phosphatidylcholine (18:1(11Z)/18:4(5Z,9Z,12Z,15Z)) | cytosol | - | Pren_g08932 | -
PLPSD18111Z1835Z9Z12Z: phospholipase D (18:1(11Z)/18:3(5Z,12Z,15Z)) | H2O + phosphatidylethanolamine (18:1(11Z)/18:3(5Z,9Z,12Z)) => Ethanolamine + 1-(11Z)-octadecenoyl,2-(5Z,9Z,12Z)-octadecatrienoyl-sn-glycerol 3-phosphate | cytosol | - | Pren_g11409 | -
pemt18111Z1835Z9Z12Z: Phosphatidylethanolamine N-methyltransferase (18:1(11Z)/18:3(5Z,12Z,15Z)) | S-Adenosyl-L-methionine + phosphatidylethanolamine (18:1(11Z)/18:3(5Z,9Z,12Z)) => S-Adenosyl-L-homocysteine + H+ + 1-Phosphatidyl-N-methylethanolamine (18:1(11Z)/18:3(5Z,9Z,12Z)) | cytosol | - | Pren_g08932 | -
pmemt18111z1835z9z12z: phosphatidyl-N-methylethanolamine N-methyltransferase (18:1(11z)/18:3(5z,12z,15z)) | S-Adenosyl-L-methionine + 1-Phosphatidyl-N-methylethanolamine (18:1(11Z)/18:3(5Z,9Z,12Z)) => S-Adenosyl-L-homocysteine + H+ + Phosphatidyl-N-dimethylethanolamine (18:1(11Z)/18:3(5Z,9Z,12Z)) | cytosol | - | Pren_g08932 | -
pdemt18111z1835z9z12z: phosphatidyl-N-dimethylethanolamine N-methyltransferase (18:1(11z)/18:3(5z,12z,15z)) | S-Adenosyl-L-methionine + Phosphatidyl-N-dimethylethanolamine (18:1(11Z)/18:3(5Z,9Z,12Z)) => S-Adenosyl-L-homocysteine + H+ + Phosphatidylcholine (18:1(11Z)/18:3(5Z,9Z,12Z)) | cytosol | - | Pren_g08932 | -
PLPSD18111Z1829Z12Z: phospholipase D (18:1(11Z)/18:2(9Z,12Z)) | H2O + phosphatidylethanolamine (18:1(11Z)/18:2(9Z,12Z)) => Ethanolamine + 1-(11Z)-octadecenoyl,2-(9Z,12Z)-octadecadienoyl-sn-glycerol 3-phosphate | cytosol | - | Pren_g11409 | -
pemt18111Z1829Z12Z: Phosphatidylethanolamine N-methyltransferase (18:1(11Z)/18:2(9Z,12Z)) | S-Adenosyl-L-methionine + phosphatidylethanolamine (18:1(11Z)/18:2(9Z,12Z)) => S-Adenosyl-L-homocysteine + H+ + 1-Phosphatidyl-N-methylethanolamine (18:1(11Z)/18:2(9Z,12Z)) | cytosol | - | Pren_g08932 | -
pmemt18111z1829z12z: phosphatidyl-N-methylethanolamine N-methyltransferase (18:1(11z)/18:2(9z,12z)) | S-Adenosyl-L-methionine + 1-Phosphatidyl-N-methylethanolamine (18:1(11Z)/18:2(9Z,12Z)) => S-Adenosyl-L-homocysteine + H+ + Phosphatidyl-N-dimethylethanolamine (18:1(11Z)/18:2(9Z,12Z)) | cytosol | - | Pren_g08932 | -
pdemt18111z1829z12z: phosphatidyl-N-dimethylethanolamine N-methyltransferase (18:1(11z)/18:2(9z,12z)) | S-Adenosyl-L-methionine + Phosphatidyl-N-dimethylethanolamine (18:1(11Z)/18:2(9Z,12Z)) => S-Adenosyl-L-homocysteine + H+ + Phosphatidylcholine (18:1(11Z)/18:2(9Z,12Z)) | cytosol | - | Pren_g08932 | -
ETHAPT1819Z1819Z: CDP-ethanolamine: diacylglycerol ethanolamine phosphotransferase (18:1(9Z)/18:1(9Z)) | 1,2-Diacyl-sn-glycerol (1,2-di-(9Z)-octadecenoyl, 18:1(9Z)/18:1(9Z)) + CDPethanolamine => CMP + phosphatidylethanolamine (18:1(9Z)/18:1(9Z)) | cytosol | - | Pren_g06676 | -
PLPSA21819Z1819Z: phospholipase A2 (18:1(9Z)/18:1(9Z)) | H2O + phosphatidylethanolamine (18:1(9Z)/18:1(9Z)) => 1-Acyl-sn-glycero-3-phosphoethanolamine (18:1(9Z)) + octadecenoate (18:1(9Z)) | cytosol | - | Pren_g04482 or Pren_g08130 or Pren_g04482 | -
1AGPEAT1819Z1819Z: 1-acylglycerophosphoethanolamine O-acyltransferase (18:1(9Z)/18:1(9Z)) | 1-Acyl-sn-glycero-3-phosphoethanolamine (18:1(9Z)) + (9Z)-octadecenoyl-coa => CoA + phosphatidylethanolamine (18:1(9Z)/18:1(9Z)) | cytosol | - | Pren_g09507 or Pren_g09418 or Pren_g01886 or Pren_g03263 | -
PLPSD1819Z1819Z: phospholipase D (18:1(9Z)/18:1(9Z)) | H2O + phosphatidylethanolamine (18:1(9Z)/18:1(9Z)) => Ethanolamine + 1,2-di-(9Z)-octadecenoyl-sn-glycerol 3-phosphate | cytosol | - | Pren_g11409 | -
pemt1819Z1819Z: Phosphatidylethanolamine N-methyltransferase (18:1(9Z)/18:1(9Z)) | S-Adenosyl-L-methionine + phosphatidylethanolamine (18:1(9Z)/18:1(9Z)) => S-Adenosyl-L-homocysteine + H+ + 1-Phosphatidyl-N-methylethanolamine (18:1(9Z)/18:1(9Z)) | cytosol | - | Pren_g08932 | -
pmemt1819z1819z: phosphatidyl-N-methylethanolamine N-methyltransferase (18:1(9z)/18:1(9z)) | S-Adenosyl-L-methionine + 1-Phosphatidyl-N-methylethanolamine (18:1(9Z)/18:1(9Z)) => S-Adenosyl-L-homocysteine + H+ + Phosphatidyl-N-dimethylethanolamine (18:1(9Z)/18:1(9Z)) | cytosol | - | Pren_g08932 | -
pdemt1819z1819z: phosphatidyl-N-dimethylethanolamine N-methyltransferase (18:1(9z)/18:1(9z)) | S-Adenosyl-L-methionine + Phosphatidyl-N-dimethylethanolamine (18:1(9Z)/18:1(9Z)) => S-Adenosyl-L-homocysteine + H+ + Phosphatidylcholine (18:1(9Z)/18:1(9Z)) | cytosol | - | Pren_g08932 | -
1AGPEAT1819Z1829Z12Z: 1-acylglycerophosphoethanolamine O-acyltransferase (18:1(9Z)/18:2(9Z,12Z)) | 1-Acyl-sn-glycero-3-phosphoethanolamine (18:1(9Z)) + linoleic coenzyme A => CoA + phosphatidylethanolamine (18:1(9Z)/18:2(9Z,12Z)) | cytosol | - | Pren_g09507 or Pren_g09418 or Pren_g01886 or Pren_g03263 | -
PLPSA21819Z1829Z12Z: phospholipase A2 (18:1(9Z)/18:2(9Z,12Z)) | H2O + phosphatidylethanolamine (18:1(9Z)/18:2(9Z,12Z)) => 1-Acyl-sn-glycero-3-phosphoethanolamine (18:1(9Z)) + linoleic acid (all cis C18:2) n-6 | cytosol | - | Pren_g04482 or Pren_g08130 or Pren_g04482 | -
1AGPEAT1819Z1835Z9Z12Z: 1-acylglycerophosphoethanolamine O-acyltransferase (18:1(9Z)/18:3(5Z,12Z,15Z)) | 1-Acyl-sn-glycero-3-phosphoethanolamine (18:1(9Z)) + pinolenyl-coa => CoA + phosphatidylethanolamine (18:1(9Z)/18:3(5Z,9Z,12Z)) | cytosol | - | Pren_g09507 or Pren_g09418 or Pren_g01886 or Pren_g03263 | -
PLPSA21819Z1835Z9Z12Z: phospholipase A2 (18:1(9Z)/18:3(5Z,12Z,15Z)) | H2O + phosphatidylethanolamine (18:1(9Z)/18:3(5Z,9Z,12Z)) => 1-Acyl-sn-glycero-3-phosphoethanolamine (18:1(9Z)) + pinolenic acid (18:3(5Z,9Z,12Z)) | cytosol | - | Pren_g04482 or Pren_g08130 or Pren_g04482 | -
1AGPEAT1819Z1845Z9Z12Z15Z: 1-acylglycerophosphoethanolamine O-acyltransferase (18:1(9Z)/18:4(5Z,9Z,12Z,15Z)) | 1-Acyl-sn-glycero-3-phosphoethanolamine (18:1(9Z)) + coniferonyl-coa => CoA + phosphatidylethanolamine (18:1(9Z)/18:4(5Z,9Z,12Z,15Z)) | cytosol | - | Pren_g09507 or Pren_g09418 or Pren_g01886 or Pren_g03263 | -
PLPSA21819Z1845Z9Z12Z15Z: phospholipase A2 (18:1(9Z)/18:4(5Z,9Z,12Z,15Z)) | H2O + phosphatidylethanolamine (18:1(9Z)/18:4(5Z,9Z,12Z,15Z)) => 1-Acyl-sn-glycero-3-phosphoethanolamine (18:1(9Z)) + coniferonic acid (18:4(5Z,9Z,12Z,15Z)) | cytosol | - | Pren_g04482 or Pren_g08130 or Pren_g04482 | -
LPLPS1AGPE1819Z: lysophospholipase_(18:1(9Z)) | 1-Acyl-sn-glycero-3-phosphoethanolamine (18:1(9Z)) + H2O => sn-Glycero-3-phosphoethanolamine + octadecenoate (18:1(9Z)) | cytosol | - | Pren_g05925 | -
PLPSD1819Z1845Z9Z12Z15Z: phospholipase D (18:1(9Z)/18:4(5Z,9Z,12Z,15Z)) | H2O + phosphatidylethanolamine (18:1(9Z)/18:4(5Z,9Z,12Z,15Z)) => Ethanolamine + 1-(9Z)-octadecenoyl,2-(5Z,9Z,12Z,15Z)-octadecatetraenoyl-sn-glycerol 3-phosphate | cytosol | - | Pren_g11409 | -
pemt1819Z1845Z9Z12Z15Z: Phosphatidylethanolamine N-methyltransferase (18:1(9Z)/18:4(5Z,9Z,12Z,15Z)) | S-Adenosyl-L-methionine + phosphatidylethanolamine (18:1(9Z)/18:4(5Z,9Z,12Z,15Z)) => S-Adenosyl-L-homocysteine + H+ + 1-Phosphatidyl-N-methylethanolamine (18:1(9Z)/18:4(5Z,9Z,12Z,15Z)) | cytosol | - | Pren_g08932 | -
pmemt1819z1845z9z12z15z: phosphatidyl-N-methylethanolamine N-methyltransferase (18:1(9z)/18:4(5z,9z,12z,15z)) | S-Adenosyl-L-methionine + 1-Phosphatidyl-N-methylethanolamine (18:1(9Z)/18:4(5Z,9Z,12Z,15Z)) => S-Adenosyl-L-homocysteine + H+ + Phosphatidyl-N-dimethylethanolamine (18:1(9Z)/18:4(5Z,9Z,12Z,15Z)) | cytosol | - | Pren_g08932 | -
pdemt1819z1845z9z12z15z: phosphatidyl-N-dimethylethanolamine N-methyltransferase (18:1(9z)/18:4(5z,9z,12z,15z)) | S-Adenosyl-L-methionine + Phosphatidyl-N-dimethylethanolamine (18:1(9Z)/18:4(5Z,9Z,12Z,15Z)) => S-Adenosyl-L-homocysteine + H+ + Phosphatidylcholine (18:1(9Z)/18:4(5Z,9Z,12Z,15Z)) | cytosol | - | Pren_g08932 | -
PLPSD1819Z1835Z9Z12Z: phospholipase D (18:1(9Z)/18:3(5Z,12Z,15Z)) | H2O + phosphatidylethanolamine (18:1(9Z)/18:3(5Z,9Z,12Z)) => Ethanolamine + 1-(9Z)-octadecenoyl,2-(5Z,9Z,12Z)-octadecatrienoyl-sn-glycerol 3-phosphate | cytosol | - | Pren_g11409 | -
pemt1819Z1835Z9Z12Z: Phosphatidylethanolamine N-methyltransferase (18:1(9Z)/18:3(5Z,12Z,15Z)) | S-Adenosyl-L-methionine + phosphatidylethanolamine (18:1(9Z)/18:3(5Z,9Z,12Z)) => S-Adenosyl-L-homocysteine + H+ + 1-Phosphatidyl-N-methylethanolamine (18:1(9Z)/18:3(5Z,9Z,12Z)) | cytosol | - | Pren_g08932 | -
pmemt1819z1835z9z12z: phosphatidyl-N-methylethanolamine N-methyltransferase (18:1(9z)/18:3(5z,12z,15z)) | S-Adenosyl-L-methionine + 1-Phosphatidyl-N-methylethanolamine (18:1(9Z)/18:3(5Z,9Z,12Z)) => S-Adenosyl-L-homocysteine + H+ + Phosphatidyl-N-dimethylethanolamine (18:1(9Z)/18:3(5Z,9Z,12Z)) | cytosol | - | Pren_g08932 | -
PLPSD1819Z1829Z12Z: phospholipase D (18:1(9Z)/18:2(9Z,12Z)) | H2O + phosphatidylethanolamine (18:1(9Z)/18:2(9Z,12Z)) => Ethanolamine + 1-(9Z)-octadecenoyl,2-(9Z,12Z)-octadecadienoyl-sn-glycerol 3-phosphate | cytosol | - | Pren_g11409 | -
pemt1819Z1829Z12Z: Phosphatidylethanolamine N-methyltransferase (18:1(9Z)/18:2(9Z,12Z)) | S-Adenosyl-L-methionine + phosphatidylethanolamine (18:1(9Z)/18:2(9Z,12Z)) => S-Adenosyl-L-homocysteine + H+ + 1-Phosphatidyl-N-methylethanolamine (18:1(9Z)/18:2(9Z,12Z)) | cytosol | - | Pren_g08932 | -
pmemt1819z1829z12z: phosphatidyl-N-methylethanolamine N-methyltransferase (18:1(9z)/18:2(9z,12z)) | S-Adenosyl-L-methionine + 1-Phosphatidyl-N-methylethanolamine (18:1(9Z)/18:2(9Z,12Z)) => S-Adenosyl-L-homocysteine + H+ + Phosphatidyl-N-dimethylethanolamine (18:1(9Z)/18:2(9Z,12Z)) | cytosol | - | Pren_g08932 | -
pdemt1819z1829z12z: phosphatidyl-N-dimethylethanolamine N-methyltransferase (18:1(9z)/18:2(9z,12z)) | S-Adenosyl-L-methionine + Phosphatidyl-N-dimethylethanolamine (18:1(9Z)/18:2(9Z,12Z)) => S-Adenosyl-L-homocysteine + H+ + Phosphatidylcholine (18:1(9Z)/18:2(9Z,12Z)) | cytosol | - | Pren_g08932 | -
1AGPEAT1829Z12Z1835Z9Z12Z: 1-acylglycerophosphoethanolamine O-acyltransferase (18:2(9Z,12Z)/18:3(5Z,12Z,15Z)) | 1-Acyl-sn-glycero-3-phosphoethanolamine (18:2(9Z,12Z)) + pinolenyl-coa => CoA + phosphatidylethanolamine (18:2(9Z,12Z)/18:3(5Z,9Z,12Z)) | cytosol | - | Pren_g09507 or Pren_g09418 or Pren_g01886 or Pren_g03263 | -
PLPSA21829Z12Z1835Z9Z12Z: phospholipase A2 (18:2(9Z,12Z)/18:3(5Z,12Z,15Z)) | H2O + phosphatidylethanolamine (18:2(9Z,12Z)/18:3(5Z,9Z,12Z)) => 1-Acyl-sn-glycero-3-phosphoethanolamine (18:2(9Z,12Z)) + pinolenic acid (18:3(5Z,9Z,12Z)) | cytosol | - | Pren_g04482 or Pren_g08130 or Pren_g04482 | -
LPLPS1AGPE1829Z12Z: lysophospholipase_(18:2(9Z,12Z)) | 1-Acyl-sn-glycero-3-phosphoethanolamine (18:2(9Z,12Z)) + H2O => sn-Glycero-3-phosphoethanolamine + linoleic acid (all cis C18:2) n-6 | cytosol | - | Pren_g05925 | -
PLPSD1829Z12Z1835Z9Z12Z: phospholipase D (18:2(9Z,12Z)/18:3(5Z,12Z,15Z)) | H2O + phosphatidylethanolamine (18:2(9Z,12Z)/18:3(5Z,9Z,12Z)) => Ethanolamine + 1-(9Z,12Z)-octadecadienoyl,2-(5Z,9Z,12Z)-octadecatrienoyl-sn-glycerol 3-phosphate | cytosol | - | Pren_g11409 | -
pemt1829Z12Z1835Z9Z12Z: Phosphatidylethanolamine N-methyltransferase (18:2(9Z,12Z)/18:3(5Z,12Z,15Z)) | S-Adenosyl-L-methionine + phosphatidylethanolamine (18:2(9Z,12Z)/18:3(5Z,9Z,12Z)) => S-Adenosyl-L-homocysteine + H+ + 1-Phosphatidyl-N-methylethanolamine (18:2(9Z,12Z)/18:3(5Z,9Z,12Z)) | cytosol | - | Pren_g08932 | -
pmemt1829z12z1835z9z12z: phosphatidyl-N-methylethanolamine N-methyltransferase (18:2(9z,12z)/18:3(5z,12z,15z)) | S-Adenosyl-L-methionine + 1-Phosphatidyl-N-methylethanolamine (18:2(9Z,12Z)/18:3(5Z,9Z,12Z)) => S-Adenosyl-L-homocysteine + H+ + Phosphatidyl-N-dimethylethanolamine (18:2(9Z,12Z)/18:3(5Z,9Z,12Z)) | cytosol | - | Pren_g08932 | -
pdemt1829z12z1835z9z12z: phosphatidyl-N-dimethylethanolamine N-methyltransferase (18:2(9z,12z)/18:3(5z,12z,15z)) | S-Adenosyl-L-methionine + Phosphatidyl-N-dimethylethanolamine (18:2(9Z,12Z)/18:3(5Z,9Z,12Z)) => S-Adenosyl-L-homocysteine + H+ + Phosphatidylcholine (18:2(9Z,12Z)/18:3(5Z,9Z,12Z)) | cytosol | - | Pren_g08932 | -